Tyrosine metabolism in Streptococcus pneumoniae 7286 06
Subsystem of AGORA2 Streptococcus pneumoniae 7286 06, a genome-scale metabolic model of Streptococcus pneumoniae 7286 06, version 2.01. It holds 3 reactions and 4 genes.

1. prephenate dehydrogenase, EC 1.3.1.12
   NAD+ + Prephenate → 3-(4-hydroxyphenyl)pyruvate + CO2 + NADH  (cytosol)
   Genes: 760869.3.764_15.peg

2. Tyrosine Transaminase, EC 2.6.1.1, 2.6.1.5, 2.6.1.57, 2.6.1.9
   2-Oxoglutarate + L-tyrosine ⇌ 3-(4-hydroxyphenyl)pyruvate + L-glutamate  (cytosol)
   Genes: 760869.3.1422_21.peg or 760869.3.33_18.peg

3. PrephenateNADP+ oxidoreductase(decarboxylating), EC 1.3.1.13
   NADP+ + Prephenate → 3-(4-hydroxyphenyl)pyruvate + CO2 + NADPH  (cytosol)
   Genes: SPAR128_RS06825